Lipopolysaccharide Biosynthesis / Recycling in Kosakonia sacchari SP1
Subsystem of KBase model GCF_000300455.3, a genome-scale metabolic model of Kosakonia sacchari SP1. It holds 10 reactions and 2 genes.
The model file names no subsystems; reactions are grouped by the subsystem or pathway that their identifiers have in BiGG, VMH, KEGG or MetaCyc, so a group may be only a fragment of its pathway.

1. LPS heptose kinase I (LPS core synthesis) (rxn08708_c0)
   ATP + heptosyl-heptosyl-kdo2-lipidA -> ADP + 4 H+ + phospho-heptosyl-heptosyl-kdo2-lipidA  (cytosol)

2. heptosyltransferase III (LPS core synthesis) (rxn08712_c0)
   ADP-L-glycero-D-manno-heptose + phospho-heptosyl-heptosyl-kdo2-lipidA <-> ADP + heptosyl-phospho-heptosyl-heptosyl-kdo2-lipidA  (cytosol)
   Genes: rfaQ [C813_RS23565]

3. LPS heptose kinase II (LPS core synthesis) (rxn08709_c0)
   ATP + heptosyl-phospho-heptosyl-heptosyl-kdo2-lipidA -> ADP + H+ + phospho-heptosyl-phospho-heptosyl-heptosyl-kdo2-lipidA  (cytosol)

4. 3-deoxy-D-manno-octulosonic acid transferase III (LPS core biosynthesis) (rxn08954_c0)
   CMP-KDO + phospho-heptosyl-phospho-heptosyl-heptosyl-kdo2-lipidA -> CMP + H+ + kdo-phospho-heptosyl-phospho-heptosyl-heptosyl-kdo2-lipidA  (cytosol)

5. rhamnosyltransferase I (LPS core biosynthesis) (rxn09225_c0)
   4 H+ + dTDP-rhamnose + kdo-phospho-heptosyl-phospho-heptosyl-heptosyl-kdo2-lipidA -> dTDP + inner core oligosaccharide lipid A  (cytosol)

6. glucosyltransferase I (LPS core synthesis) (rxn08618_c0)
   UDP-glucose + inner core oligosaccharide lipid A <-> UDP + 4 H+ + glucosyl-inner core oligosaccharide lipid A  (cytosol)
   Genes: C813_RS23560

7. galactosyltransferase I (LPS core synthesis) (rxn08583_c0)
   UDP-glucose + glucosyl-inner core oligosaccharide lipid A -> UDP + galactosyl-glucosyl-inner core oligosaccharide lipid A  (cytosol)

8. glucosyltransferase II (LPS core synthesis) (rxn08619_c0)
   UDP-glucose + galactosyl-glucosyl-inner core oligosaccharide lipid A -> UDP + glucosyl-galactosyl-glucosyl-inner core oligosaccharide lipid A  (cytosol)

9. glucosyltransferase III (LPS core synthesis) (rxn08620_c0)
   UDP-glucose + glucosyl-galactosyl-glucosyl-inner core oligosaccharide lipid A -> UDP + glucosyl-glucosyl-galactosyl-glucosyl-inner core oligosaccharide lipid A  (cytosol)

10. heptosyltransferase IV (LPS core synthesis) (rxn08713_c0)
   ADP-L-glycero-D-manno-heptose + glucosyl-glucosyl-galactosyl-glucosyl-inner core oligosaccharide lipid A -> ADP + core oligosaccharide lipid A  (cytosol)

Genes: rfaQ, C813_RS23560